One subsystem of Model Exported from COBRA Toolbox (emilpaulitz/PCM), a genome-scale metabolic model of an organism or community that the file does not name: 8 reactions and 3 genes.

1. pheophorbide-a,ferredoxin:oxygen oxidoreductase (biladiene-forming), EC 1.14.15.17
   O2, oxygen + 2 H+, proton + 2 Reduced ferredoxin + Pheophorbide a + 1.58349 prot_Q9FYC2 => 2 Oxidized ferredoxin + Red chlorophyll catabolite  (chloroplast)
   Genes: At3g44880
   KEGG R08921; MetaNetX MNXR150447
   Note: Imported from aragem model, gpr from Uniprot

2. primary fluorescent chlorophyll catabolite:ferredoxin oxidoreductase, EC 1.3.7.12
   2 Oxidized ferredoxin + Primary fluorescent chlorophyll catabolite + 23.6725 prot_Q8LDU4 => 2 H+, proton + 2 Reduced ferredoxin + Red chlorophyll catabolite  (chloroplast)
   Genes: At4g37000
   KEGG R09032; MetaNetX MNXR150484

3. primary fluorescent chlorophyll catabolite:ferredoxin oxidoreductase (reversible), EC 1.3.7.12
   2 H+, proton + 2 Reduced ferredoxin + Red chlorophyll catabolite + 22.9377 prot_Q8LDU4 => 2 Oxidized ferredoxin + Primary fluorescent chlorophyll catabolite  (chloroplast)
   Genes: At4g37000
   KEGG R09032; MetaNetX MNXR150484

4. Transport of primary fluorescent chlorophyll catabolite to rest of the cell
   Primary fluorescent chlorophyll catabolite [chloroplast] => Primary fluorescent chlorophyll catabolite [cytosol]

5. chlorophyllide magnesium-lyase (pheophorbide-forming), EC 4.99.1.10
   4 H+, proton + Chlorophyllide a + 0.369702 prot_Q66WT5 => Magnesium_cation + Pheophorbide a  (chloroplast)
   Genes: At4g11910
   KEGG R09033; MetaNetX MNXR198648

6. chlorophyllide magnesium-lyase (pheophorbide-forming) (reversible), EC 4.99.1.10
   Magnesium_cation + Pheophorbide a + 6.94061 prot_Q66WT5 => 4 H+, proton + Chlorophyllide a  (chloroplast)
   Genes: At4g11910
   KEGG R09033; MetaNetX MNXR198648

7. (reversible), EC 1.14.15.17
   Red chlorophyll catabolite + 0.447474 prot_standard => H2O, water + Epoxypheophorbide a  (chloroplast)
   KEGG R11228; MetaNetX MNXR151964

8. R11228, EC 1.14.15.17
   H2O, water + Epoxypheophorbide a + 0.447474 prot_standard => Red chlorophyll catabolite  (chloroplast)
   KEGG R11228; MetaNetX MNXR151964

Subsystem: chlorophyll degradation